One subsystem of SRR9220391.asm1 (Gibbons-Lab/2021_microbiome_course_data), a genome-scale metabolic model of an organism or community that the file does not name: 3 reactions and 4 genes.
The model file names no subsystems; reactions are grouped by the subsystem or pathway that their identifiers have in BiGG, VMH, KEGG or MetaCyc, so a group may be only a fragment of its pathway.

1. Phosphoribosylamine---glycine ligase, EC 6.3.4.13
   ATP + Glycine + 5-Phospho-beta-D-ribosylamine <-> ADP + N1-(5-Phospho-D-ribosyl)glycinamide + H+ + Phosphate  (cytosol)
   Genes: k141_55_2
   KEGG R04144; MetaNetX MNXR103139

2. Phosphoribosylformylglycinamidine cyclo-ligase, EC 6.3.3.1
   ATP + 2-(Formamido)-N1-(5-phospho-D-ribosyl)acetamidine -> ADP + 5-amino-1-(5-phospho-D-ribosyl)imidazole + Phosphate + H+  (cytosol)
   Genes: k141_100_218
   Rhea 23032, 23033; MetaNetX MNXR138720

3. Phosphoribosylaminoimidazole carboxylase  ATP dependent
   5-amino-1-(5-phospho-D-ribosyl)imidazole + ATP + CO2 + H2O -> 5-amino-1-(5-phospho-D-ribosyl)imidazole-4-carboxylate + ADP + 2 H+ + Phosphate  (cytosol)
   Genes: k141_96_47 and k141_96_48
   MetaNetX MNXR95643

Genes: k141_96_47, k141_96_48, k141_55_2, k141_100_218

Subsystem: Purine metabolism (De novo)